1391726.3 (emmamglass/PATHGENN): Riboflavin metabolism
Organism: Helicobacter pylori 26695-1
8 reactions and 6 genes.
The model file names no subsystems; reactions are grouped by the subsystem or pathway that their identifiers have in BiGG, VMH, KEGG or MetaCyc, so a group may be only a fragment of its pathway.
Gene identifiers with a prefix, such as hpy:HP0804, appear to be sequence matches in KEGG and can belong to other species.

reaction | equation | compartment | EC | gene rule | PMID
rxn32814_c: 3,4-Dihydroxy-2-butanone 4-phosphate synthase | D-Ribulose5-phosphate → 3-4-dihydroxy-2-butanone4-phosphate + Formate + H+ | cytosol | 4.1.99.12 | hpy:HP0804 | -
rxn32021_c: 5-amino-6-(D-ribitylamino)uracil butanedionetransferase | 4--1-D-Ribitylamino-5-aminouracil + 3-4-dihydroxy-2-butanone4-phosphate → 6-7-Dimethyl-8--1-D-ribityllumazine + 2 H2O + Phosphate + H+ | cytosol | 2.5.1.78 | hpy:HP0002 | -
rxn32591_c: 6,7-Dimethyl-8-(1-D-ribityl)lumazine:6,7-dimethyl-8-(1-D-ribityl) | H+ + 2 6-7-Dimethyl-8--1-D-ribityllumazine → Riboflavin + 4--1-D-Ribitylamino-5-aminouracil | cytosol | 2.5.1.9 | hpy:HP1574 | -
rxn32424_c: ATP:riboflavin 5'-phosphotransferase | Riboflavin + ATP ⇌ ADP + FMN | cytosol | 2.7.1.26 | hpy:HP1087 | -
rxn33129_c: ATP:FMN adenylyltransferase | ATP + FMN → PPi + FAD | cytosol | 2.7.7.2 | hpy:HP1087 | -
rxn32287_c: GTP 7,8-8,9-dihydrolase (diphosphate-forming) | 3 H2O + GTP → 2,5-Diamino-6-(5'-phosphoribosylamino)-4-pyrimidineone + PPi + Formate + 3 H+ | cytosol | 3.5.4.25 | hpy:HP0804 or hpy:HP0802 | -
rxn32932_c: 2,5-Diamino-6-hydroxy-4-(5-phosphoribosylamino)-pyrimidine 2-aminohydrolase | H2O + H+ + 2,5-Diamino-6-(5'-phosphoribosylamino)-4-pyrimidineone → 5-Amino-6--5-phosphoribosylaminouracil + NH3 | cytosol | 3.5.4.26 | hpy:HP1505 | -
rxn33143_c: 5-Amino-6-(5-Phosphoribitylamino)Uracil:Nadp+ 1'-Oxidoreductase | 5-Amino-6--5-phosphoribitylaminouracil + NADP ⇌ NADPH + H+ + 5-Amino-6--5-phosphoribosylaminouracil | cytosol | 1.1.1.193 | hpy:HP1505 | -